L-isoleucine biosynthesis IV in an organism or community that the file does not name
Subsystem of GCA_013304445.1 (dienerlab/2026_strain_course), a genome-scale metabolic model of an organism or community that the file does not name. It holds 15 reactions and 7 genes.

- 2-Oxoglutarate + L-Leucine <=> L-Glutamate + 4MOP in the cytosol. L-Leucine:2-oxoglutarate aminotransferase (EC 2.6.1.42), encoded by JAAITA010000004_1_126.
- 2-Oxoglutarate + L-Valine <=> L-Glutamate + 3-Methyl-2-oxobutanoate in the cytosol. L-Valine:2-oxoglutarate aminotransferase (EC 2.6.1.42), encoded by JAAITA010000004_1_126.
- 2-Oxoglutarate + L-Isoleucine <=> L-Glutamate + 3MOP in the cytosol. L-Isoleucine:2-oxoglutarate aminotransferase (EC 2.6.1.42), encoded by JAAITA010000004_1_126.
- 2,3-Dihydroxy-isovalerate => H2O + 3-Methyl-2-oxobutanoate in the cytosol. 2,3-Dihydroxy-3-methylbutanoate hydro-lyase (EC 4.2.1.9), encoded by JAAITA010000001_1_378 or JAAITA010000021_1_1 or JAAITA010000021_1_3.
- (2R)-2,3-dihydroxy-3-methylbutanoate => H2O + 3-Methyl-2-oxobutanoate in the cytosol. (R)-2,3-Dihydroxy-3-methylbutanoate hydro-lyase (EC 4.2.1.9), encoded by JAAITA010000001_1_378 or JAAITA010000021_1_1 or JAAITA010000021_1_3.
- H+ + 2 Pyruvate => CO2 + ALCTT in the cytosol. pyruvate:pyruvate acetaldehydetransferase (decarboxylating) (EC 2.2.1.6), encoded by JAAITA010000001_1_379 or JAAITA010000001_1_49.
- ALCTT + TPP <=> Pyruvate + 2-Hydroxyethyl-ThPP in the cytosol. 2-Acetolactate pyruvate-lyase (carboxylating) (EC 2.2.1.6), encoded by JAAITA010000001_1_379 or JAAITA010000001_1_49.
- H+ + Pyruvate + TPP => CO2 + 2-Hydroxyethyl-ThPP in the cytosol. pyruvate:thiamin diphosphate acetaldehydetransferase (decarboxylating) (EC 2.2.1.6), encoded by JAAITA010000001_1_379 or JAAITA010000001_1_49.
- 2-Hydroxyethyl-ThPP + 2-Oxobutyrate <=> TPP + 2-Aceto-2-hydroxybutanoate in the cytosol. (S)-2-Aceto-2-hydroxybutanoate pyruvate-lyase (carboxylating) (EC 2.2.1.6), encoded by JAAITA010000001_1_379 or JAAITA010000001_1_49.
- TPP + (2S)-2-hydroxy-2-methyl-3-oxobutanoate <=> Pyruvate + 2-Hydroxyethyl-ThPP in the cytosol. (S)-2-Acetolactate pyruvate-lyase (carboxylating) (EC 2.2.1.6), encoded by JAAITA010000001_1_379 or JAAITA010000001_1_49.
- H+ + Pyruvate + 2-Oxobutyrate => CO2 + 2-Aceto-2-hydroxybutanoate in the cytosol. pyruvate:2-oxobutanoate acetaldehydetransferase (decarboxylating) (EC 2.2.1.6), encoded by JAAITA010000001_1_379 or JAAITA010000001_1_49.
- H+ + NADPH + 2-Aceto-2-hydroxybutanoate <=> NADP + 2,3-Dihydroxy-3-methylvalerate in the cytosol. ketol-acid reductoisomerase (2-Acetolactate) (EC 1.1.1.86), encoded by JAAITA010000016_1_22.
- 2,3-Dihydroxy-3-methylvalerate => H2O + 3MOP in the cytosol. (R)-2,3-Dihydroxy-3-methylpentanoate hydro-lyase (EC 4.2.1.9), encoded by JAAITA010000001_1_378 or JAAITA010000021_1_1 or JAAITA010000021_1_3.
- 2,3-Dihydroxy-3-methylvalerate => H2O + (R)-2-Oxo-3-methylpentanoate in the cytosol. dihydroxy-acid dehydratase (2,3-dihydroxy-3-methylpentanoate) (EC 4.2.1.9), encoded by JAAITA010000001_1_378 or JAAITA010000021_1_1 or JAAITA010000021_1_3.
- H+ + 2 Pyruvate => CO2 + (2S)-2-hydroxy-2-methyl-3-oxobutanoate in the cytosol. pyruvate:pyruvate acetaldehydetransferase (decarboxylating) (EC 2.2.1.6), encoded by JAAITA010000001_1_379 or JAAITA010000001_1_49.